# Microbial metabolism in diverse environments - Serratia rhizosphaerae (part 3 of 3)
KEGG pathway srhz01120
Organism: Serratia rhizosphaerae (Prokaryotes > Bacteria > Enterobacteria > Serratia)
The steps and any description are KEGG's general ones. This genome's genes are matched to them by orthology.

Further reactions
4-Carboxy-4-hydroxy-2-oxoadipate <=> Pyruvate + Oxaloacetate. 4-Carboxy-4-hydroxy-2-oxoadipate <=> Oxaloacetate + Pyruvate (R00350, EC 4.1.3.17). Catalysed by 4-hydroxy-4-methyl-2-oxoglutarate aldolase: ligK.
O-Phospho-L-serine <=> L-Serine. O-Phospho-L-serine + H2O <=> L-Serine + Orthophosphate (R00582, EC 3.1.3.3). Catalysed by phosphoserine phosphatase: FO014_06855.
(R)-Lactate <=> Pyruvate. (R)-Lactate + NAD+ <=> Pyruvate + NADH + H+ (R00704, EC 1.1.1.28). Catalysed by D-lactate dehydrogenase (quinone): FO014_03575; D-lactate dehydrogenase: FO014_22750.
Ethanol <=> Acetaldehyde. Ethanol + NADP+ <=> Acetaldehyde + NADPH + H+ (R00746, EC 1.1.1.2). Catalysed by alcohol dehydrogenase (NADP+): FO014_12160, FO014_21955.
Ethanol <=> Acetaldehyde. Ethanol + NAD+ <=> Acetaldehyde + NADH + H+ (R00754, EC 1.1.1.1). Catalysed by S-(hydroxymethyl)glutathione dehydrogenase / alcohol dehydrogenase: FO014_02705; acetaldehyde dehydrogenase / alcohol dehydrogenase: adhE; alcohol dehydrogenase, propanol-preferring: adhP (FO014_11990); alcohol dehydrogenase: yiaY (FO014_16265); alcohol / (R,R)-butanediol / aldehyde dehydrogenase: FO014_01740.
D-Fructose 1-phosphate <=> Glycerone phosphate. D-Fructose 1-phosphate <=> Glycerone phosphate + D-Glyceraldehyde (R02568, EC 4.1.2.13). Catalysed by fructose-bisphosphate aldolase, class II: fbaA, FO014_21325; fructose-bisphosphate aldolase, class I: fbaB.
D-Glucose 1-phosphate <=> alpha-D-Glucose. D-Glucose 1-phosphate + H2O <=> alpha-D-Glucose + Orthophosphate (R00947, EC 3.1.3.10). Catalysed by glucose-1-phosphatase: FO014_18710; glucose-1-phosphatase: yihX (FO014_10310).
alpha-D-Glucose <=> beta-D-Glucose (R01602, EC 5.1.3.3). Catalysed by aldose 1-epimerase: galM (FO014_03875).
beta-D-Glucose <=> beta-D-Glucose 6-phosphate. ATP + beta-D-Glucose <=> ADP + beta-D-Glucose 6-phosphate (R01600, EC 2.7.1.2). Catalysed by glucokinase: FO014_17395.
alpha-D-Glucose <=> alpha-D-Glucose 6-phosphate. ATP + alpha-D-Glucose <=> ADP + alpha-D-Glucose 6-phosphate (R01786, EC 2.7.1.2). Catalysed by glucokinase: FO014_17395.
D-Glucose 1-phosphate <=> alpha-D-Glucose 6-phosphate (R00959, EC 5.4.2.2). Catalysed by phosphoglucomutase: FO014_04150.
Butanal <=> Butanoyl-CoA. Butanal + CoA + NAD+ <=> Butanoyl-CoA + NADH + H+ (R01172, EC 1.2.1.10). Catalysed by acetaldehyde dehydrogenase (acetylating): FO014_07600; acetaldehyde dehydrogenase / alcohol dehydrogenase: adhE.
Butanoyl-CoA <=> Crotonoyl-CoA. Butanoyl-CoA + NAD+ <=> Crotonoyl-CoA + NADH + H+ (R01171, EC 1.3.1.44). Catalysed by enoyl-[acyl-carrier protein] reductase / trans-2-enoyl-CoA reductase (NAD+): FO014_22480.
myo-Inositol <=> 2,4,6/3,5-Pentahydroxycyclohexanone. myo-Inositol + NAD+ <=> 2,4,6/3,5-Pentahydroxycyclohexanone + NADH + H+ (R01183, EC 1.1.1.18). Catalysed by myo-inositol 2-dehydrogenase / D-chiro-inositol 1-dehydrogenase: FO014_11145, FO014_21640.
2,4,6/3,5-Pentahydroxycyclohexanone <=> 3D-3,5/4-Trihydroxycyclohexane-1,2-dione. 2,4,6/3,5-Pentahydroxycyclohexanone <=> 3D-3,5/4-Trihydroxycyclohexane-1,2-dione + H2O (R02782, EC 4.2.1.44). Catalysed by inosose dehydratase: iolE (FO014_11155), FO014_21755.
3D-3,5/4-Trihydroxycyclohexane-1,2-dione <=> 5-Deoxy-D-glucuronate. 3D-3,5/4-Trihydroxycyclohexane-1,2-dione + H2O <=> 5-Deoxy-D-glucuronate (R08603, EC 3.7.1.22). Catalysed by 3D-(3,5/4)-trihydroxycyclohexane-1,2-dione acylhydrolase (decyclizing): iolD (FO014_11140).
5-Deoxy-D-glucuronate <=> 2-Deoxy-5-keto-D-gluconic acid (R08503, EC 5.3.1.30). Catalysed by 5-deoxy-glucuronate isomerase: iolB (FO014_11125).
2-Deoxy-5-keto-D-gluconic acid <=> 2-Deoxy-5-keto-D-gluconic acid 6-phosphate. 2-Deoxy-5-keto-D-gluconic acid + ATP <=> 2-Deoxy-5-keto-D-gluconic acid 6-phosphate + ADP (R05661, EC 2.7.1.92). Catalysed by 5-dehydro-2-deoxygluconokinase: iolC (FO014_11135).
Benzoyl phosphate <=> Benzoate. Benzoyl phosphate + H2O <=> Benzoate + Orthophosphate (R01421, EC 3.6.1.7). Catalysed by acylphosphatase: FO014_01750.
D-Glucuronate <=> D-Fructuronate (R01482, EC 5.3.1.12). Catalysed by glucuronate isomerase: uxaC.
Pyridoxamine <=> Pyridoxal. Pyridoxamine + H2O + Oxygen <=> Pyridoxal + Ammonia + Hydrogen peroxide (R01710, EC 1.4.3.5). Catalysed by pyridoxamine 5'-phosphate oxidase: pdxH (FO014_23080).
Pyridoxine <=> Pyridoxal. Pyridoxine + Oxygen <=> Pyridoxal + Hydrogen peroxide (R01711, EC 1.4.3.5). Catalysed by pyridoxamine 5'-phosphate oxidase: pdxH.
L-Homoserine <=> O-Phospho-L-homoserine. ATP + L-Homoserine <=> ADP + O-Phospho-L-homoserine (R01771, EC 2.7.1.39). Catalysed by homoserine kinase: thrB (FO014_06765).
O-Phospho-L-homoserine <=> L-Threonine. O-Phospho-L-homoserine + H2O <=> L-Threonine + Orthophosphate (R01466, EC 4.2.3.1). Catalysed by threonine synthase: thrC (FO014_06760).
L-Threonine <=> Glycine. L-Threonine <=> Glycine + Acetaldehyde (R00751, EC 4.1.2.48). Catalysed by threonine aldolase: ltaE (FO014_02205).
L-Homoserine <=> L-Aspartate 4-semialdehyde. L-Homoserine + NAD+ <=> L-Aspartate 4-semialdehyde + NADH + H+ (R01773, EC 1.1.1.3). Catalysed by bifunctional aspartokinase / homoserine dehydrogenase 1: thrA; bifunctional aspartokinase / homoserine dehydrogenase 2: FO014_10765.
L-Homoserine <=> L-Aspartate 4-semialdehyde. L-Homoserine + NADP+ <=> L-Aspartate 4-semialdehyde + NADPH + H+ (R01775, EC 1.1.1.3). Catalysed by bifunctional aspartokinase / homoserine dehydrogenase 1: thrA; bifunctional aspartokinase / homoserine dehydrogenase 2: FO014_10765.
L-Homoserine <=> O-Succinyl-L-homoserine. Succinyl-CoA + L-Homoserine <=> CoA + O-Succinyl-L-homoserine (R01777, EC 2.3.1.46). Catalysed by homoserine O-succinyltransferase/O-acetyltransferase: metA (FO014_11905).
2,4-Diketo-3-deoxy-L-fuconate <=> (S)-Lactate. 2,4-Diketo-3-deoxy-L-fuconate + H2O <=> (S)-Lactate + Pyruvate (R10691, EC 3.7.1.26). Catalysed by 2,4-didehydro-3-deoxy-L-rhamnonate hydrolase: FO014_07005.
D-Mannonate <=> D-Fructuronate. D-Mannonate + NAD+ <=> D-Fructuronate + NADH + H+ (R02454, EC 1.1.1.57). Catalysed by fructuronate reductase: FO014_18375.
Trimethylamine N-oxide <=> Trimethylamine. Trimethylamine + 2 Ferricytochrome c + H2O <=> Trimethylamine N-oxide + 2 Ferrocytochrome c + 2 H+ (R02560, EC 1.7.2.3). Catalysed by trimethylamine-N-oxide reductase (cytochrome c): torA (FO014_18400).
4-Hydroxyphenylacetate <=> 3,4-Dihydroxyphenylacetate. 4-Hydroxyphenylacetate + Oxygen + NADH + H+ <=> 3,4-Dihydroxyphenylacetate + NAD+ + H2O (R02698, EC 1.14.14.9). Catalysed by 4-hydroxyphenylacetate 3-monooxygenase: hpaB (FO014_07040); flavin reductase (NADH): hpaC (FO014_07035).
N-Succinyl-LL-2,6-diaminoheptanedioate <=> LL-2,6-Diaminoheptanedioate. N-Succinyl-LL-2,6-diaminoheptanedioate + H2O <=> Succinate + LL-2,6-Diaminoheptanedioate (R02734, EC 3.5.1.18). Catalysed by succinyl-diaminopimelate desuccinylase: dapE (FO014_16940).
LL-2,6-Diaminoheptanedioate <=> meso-2,6-Diaminoheptanedioate (R02735, EC 5.1.1.7). Catalysed by diaminopimelate epimerase: dapF (FO014_09170).
meso-2,6-Diaminoheptanedioate <=> L-Lysine. meso-2,6-Diaminoheptanedioate <=> L-Lysine + CO2 (R00451, EC 4.1.1.20). Catalysed by diaminopimelate decarboxylase: lysA (FO014_15425).
Oxamate + Carbamoyl phosphate <=> Oxalureate. Carbamoyl phosphate + Oxamate <=> Orthophosphate + Oxalureate (R02937, EC 2.1.3.5). Catalysed by oxamate carbamoyltransferase: FO014_01665.
D-Fructose <=> D-Fructose 1-phosphate. Protein N(pi)-phospho-L-histidine + D-Fructose <=> Protein histidine + D-Fructose 1-phosphate (R03232, EC 2.7.1.202). Catalysed by fructose PTS system EIIBC or EIIC component: fruA (FO014_18425).
2-Carboxy-2,5-dihydro-5-oxofuran-2-acetate <=> 2-Oxo-2,3-dihydrofuran-5-acetate. 2-Carboxy-2,5-dihydro-5-oxofuran-2-acetate <=> 2-Oxo-2,3-dihydrofuran-5-acetate + CO2 (R03470, EC 4.1.1.44). Catalysed by 4-carboxymuconolactone decarboxylase: FO014_03135, FO014_03525.
D-Allose 6-phosphate <=> D-Allulose 6-phosphate (R09030, EC 5.3.1.6). Catalysed by ribose 5-phosphate isomerase B: rpiB.
7-Methyl-3-oxo-6-octenoyl-CoA <=> 5-Methylhex-4-enoyl-CoA + Acetyl-CoA. 7-Methyl-3-oxo-6-octenoyl-CoA + CoA <=> 5-Methylhex-4-enoyl-CoA + Acetyl-CoA (R08091, EC 2.3.1.16). Catalysed by acetyl-CoA acyltransferase: fadA, fadI.
(2E)-5-Methylhexa-2,4-dienoyl-CoA <=> 3-Hydroxy-5-methylhex-4-enoyl-CoA. (2E)-5-Methylhexa-2,4-dienoyl-CoA + H2O <=> 3-Hydroxy-5-methylhex-4-enoyl-CoA (R08093, EC 4.2.1.17). Catalysed by enoyl-CoA hydratase: FO014_18895; 3-hydroxyacyl-CoA dehydrogenase / enoyl-CoA hydratase / 3-hydroxybutyryl-CoA epimerase: fadJ; 3-hydroxyacyl-CoA dehydrogenase / enoyl-CoA hydratase / 3-hydroxybutyryl-CoA epimerase / enoyl-CoA isomerase: fadB.
3-Hydroxy-5-methylhex-4-enoyl-CoA <=> 5-Methyl-3-oxo-4-hexenoyl-CoA. 3-Hydroxy-5-methylhex-4-enoyl-CoA + NAD+ <=> 5-Methyl-3-oxo-4-hexenoyl-CoA + NADH + H+ (R08094, EC 1.1.1.35). Catalysed by 3-hydroxyacyl-CoA dehydrogenase / enoyl-CoA hydratase / 3-hydroxybutyryl-CoA epimerase: fadJ; 3-hydroxyacyl-CoA dehydrogenase / enoyl-CoA hydratase / 3-hydroxybutyryl-CoA epimerase / enoyl-CoA isomerase: fadB.
5-Methyl-3-oxo-4-hexenoyl-CoA <=> 3-Methylcrotonyl-CoA. 5-Methyl-3-oxo-4-hexenoyl-CoA + CoA <=> 3-Methylcrotonyl-CoA + Acetyl-CoA (R08095, EC 2.3.1.16). Catalysed by acetyl-CoA acyltransferase: fadA, fadI.
2-Aminoethylphosphonate <=> Phosphonoacetaldehyde. 2-Aminoethylphosphonate + Pyruvate <=> Phosphonoacetaldehyde + L-Alanine (R04152, EC 2.6.1.37). Catalysed by 2-aminoethylphosphonate-pyruvate transaminase: phnW (FO014_23765).
O-Phospho-L-serine <=> 3-Phosphonooxypyruvate. O-Phospho-L-serine + 2-Oxoglutarate <=> 3-Phosphonooxypyruvate + L-Glutamate (R04173, EC 2.6.1.52). Catalysed by phosphoserine aminotransferase: serC (FO014_02050).
2,3,4,5-Tetrahydrodipicolinate <=> (2S,4S)-4-Hydroxy-2,3,4,5-tetrahydrodipicolinate. 2,3,4,5-Tetrahydrodipicolinate + NAD+ + H2O <=> (2S,4S)-4-Hydroxy-2,3,4,5-tetrahydrodipicolinate + NADH + H+ (R04198, EC 1.17.1.8). Catalysed by 4-hydroxy-tetrahydrodipicolinate reductase: dapB (FO014_06655).
2,3,4,5-Tetrahydrodipicolinate <=> (2S,4S)-4-Hydroxy-2,3,4,5-tetrahydrodipicolinate. 2,3,4,5-Tetrahydrodipicolinate + NADP+ + H2O <=> (2S,4S)-4-Hydroxy-2,3,4,5-tetrahydrodipicolinate + NADPH + H+ (R04199, EC 1.17.1.8). Catalysed by 4-hydroxy-tetrahydrodipicolinate reductase: dapB.
3-Chloro-cis,cis-muconate <=> Protoanemonin. 3-Chloro-cis,cis-muconate <=> Protoanemonin + Hydrochloric acid + CO2 (R05390, EC 5.5.1.1). Catalysed by muconate cycloisomerase: FO014_19095.
Protoanemonin <=> cis-Acetylacrylate. Protoanemonin + H2O <=> cis-Acetylacrylate (R05510, EC 3.1.1.45). Catalysed by carboxymethylenebutenolidase: FO014_08805.
2,3,4,5-Tetrahydrodipicolinate <=> N-Succinyl-2-L-amino-6-oxoheptanedioate. Succinyl-CoA + 2,3,4,5-Tetrahydrodipicolinate + H2O <=> CoA + N-Succinyl-2-L-amino-6-oxoheptanedioate (R04365, EC 2.3.1.117). Catalysed by 2,3,4,5-tetrahydropyridine-2,6-dicarboxylate N-succinyltransferase: dapD (FO014_15675).
N-Succinyl-LL-2,6-diaminoheptanedioate <=> N-Succinyl-2-L-amino-6-oxoheptanedioate. N-Succinyl-LL-2,6-diaminoheptanedioate + 2-Oxoglutarate <=> N-Succinyl-2-L-amino-6-oxoheptanedioate + L-Glutamate (R04475, EC 2.6.1.17). Catalysed by acetylornithine/N-succinyldiaminopimelate aminotransferase: FO014_11485.
(1E,3E)-4-Hydroxybuta-1,3-diene-1,2,4-tricarboxylate <=> (1E)-4-Oxobut-1-ene-1,2,4-tricarboxylate. (1E)-4-Oxobut-1-ene-1,2,4-tricarboxylate <=> (1E,3E)-4-Hydroxybuta-1,3-diene-1,2,4-tricarboxylate (R07839, EC 5.3.2.8). Catalysed by 4-oxalomesaconate tautomerase: FO014_00035.
cis-4-Carboxymethylenebut-2-en-4-olide <=> 2-Maleylacetate. cis-4-Carboxymethylenebut-2-en-4-olide + H2O <=> 2-Maleylacetate (R03893, EC 3.1.1.45). Catalysed by carboxymethylenebutenolidase: FO014_08805.
4-Methylmuconolactone <=> 3-Methyl-cis,cis-hexadienedioate (R05300, EC 5.5.1.1). Catalysed by muconate cycloisomerase: FO014_19095.
trans-3-Chloro-2-propene-1-ol <=> trans-3-Chloroallyl aldehyde. trans-3-Chloro-2-propene-1-ol + NAD+ <=> trans-3-Chloroallyl aldehyde + NADH + H+ (R05233, EC 1.1.1.1). Catalysed by S-(hydroxymethyl)glutathione dehydrogenase / alcohol dehydrogenase: FO014_02705; acetaldehyde dehydrogenase / alcohol dehydrogenase: adhE; alcohol dehydrogenase, propanol-preferring: adhP; alcohol dehydrogenase: yiaY.
cis-3-Chloro-2-propene-1-ol <=> cis-3-Chloroallyl aldehyde. cis-3-Chloro-2-propene-1-ol + NAD+ <=> cis-3-Chloroallyl aldehyde + NADH + H+ (R05234, EC 1.1.1.1). Catalysed by S-(hydroxymethyl)glutathione dehydrogenase / alcohol dehydrogenase: FO014_02705; acetaldehyde dehydrogenase / alcohol dehydrogenase: adhE; alcohol dehydrogenase, propanol-preferring: adhP; alcohol dehydrogenase: yiaY.
Phenylacetaldehyde <=> Phenylacetic acid. Phenylacetaldehyde + NAD+ + H2O <=> Phenylacetic acid + NADH + H+ (R02536, EC 1.2.1.39). Catalysed by phenylacetaldehyde dehydrogenase: FO014_05225.
Benzoylacetyl-CoA <=> Benzoyl-CoA. Benzoylacetyl-CoA + CoA <=> Benzoyl-CoA + Acetyl-CoA (R05506, EC 2.3.1.16). Catalysed by acetyl-CoA acyltransferase: fadA, fadI.
Phenylpropanoate <=> cis-3-(Carboxy-ethyl)-3,5-cyclo-hexadiene-1,2-diol. Phenylpropanoate + Oxygen + NADH + H+ <=> cis-3-(Carboxy-ethyl)-3,5-cyclo-hexadiene-1,2-diol + NAD+ (R06782, EC 1.14.12.19). Catalysed by 3-phenylpropionate/trans-cinnamate dioxygenase ferredoxin reductase component: FO014_14920.
4-Chlorocatechol <=> 3-Chloro-cis,cis-muconate. 4-Chlorocatechol + Oxygen <=> 3-Chloro-cis,cis-muconate (R04258, EC 1.13.11.1). Catalysed by catechol 1,2-dioxygenase: catA.
cis-2-Chloro-4-carboxymethylenebut-2-en-1,4-olide <=> 2-Chloromaleylacetate. cis-2-Chloro-4-carboxymethylenebut-2-en-1,4-olide + H2O <=> 2-Chloromaleylacetate (R05511, EC 3.1.1.45). Catalysed by carboxymethylenebutenolidase: FO014_08805.
trans-4-Carboxymethylenebut-2-en-4-olide <=> 2-Maleylacetate. trans-4-Carboxymethylenebut-2-en-4-olide + H2O <=> 2-Maleylacetate (R06838, EC 3.1.1.45). Catalysed by carboxymethylenebutenolidase: FO014_08805.
Urea-1-carboxylate <=> CO2. Urea-1-carboxylate + H2O <=> 2 CO2 + 2 Ammonia (R00005, EC 3.5.1.54). Catalysed by allophanate hydrolase: atzF (FO014_03355).
D-Mannonate <=> 2-Dehydro-3-deoxy-D-gluconate. D-Mannonate <=> 2-Dehydro-3-deoxy-D-gluconate + H2O (R05606, EC 4.2.1.8). Catalysed by mannonate dehydratase: uxuA (FO014_18380); mannonate dehydratase: FO014_16725.
2,5-Dichloro-carboxymethylenebut-2-en-4-olide <=> 2,5-Dichloro-4-oxohex-2-enedioate. 2,5-Dichloro-carboxymethylenebut-2-en-4-olide + H2O <=> 2,5-Dichloro-4-oxohex-2-enedioate (R06835, EC 3.1.1.45). Catalysed by carboxymethylenebutenolidase: FO014_08805.
1-Hydroxymethylnaphthalene <=> 1-Naphthaldehyde. 1-Hydroxymethylnaphthalene + NAD+ <=> 1-Naphthaldehyde + NADH + H+ (R06917, EC 1.1.1.1). Catalysed by S-(hydroxymethyl)glutathione dehydrogenase / alcohol dehydrogenase: FO014_02705; acetaldehyde dehydrogenase / alcohol dehydrogenase: adhE; alcohol dehydrogenase, propanol-preferring: adhP; alcohol dehydrogenase: yiaY.
(2-Naphthyl)methanol <=> 2-Naphthaldehyde. (2-Naphthyl)methanol + NAD+ <=> 2-Naphthaldehyde + NADH + H+ (R06927, EC 1.1.1.1). Catalysed by S-(hydroxymethyl)glutathione dehydrogenase / alcohol dehydrogenase: FO014_02705; acetaldehyde dehydrogenase / alcohol dehydrogenase: adhE; alcohol dehydrogenase, propanol-preferring: adhP; alcohol dehydrogenase: yiaY.
Trinitrotoluene <=> 4-Hydroxylamino-2,6-dinitrotoluene. Trinitrotoluene + 2 NADPH + 2 H+ <=> 4-Hydroxylamino-2,6-dinitrotoluene + 2 NADP+ + H2O (R08014, EC 1.-.-.-). Catalysed by N-ethylmaleimide reductase: FO014_23160.
Trinitrotoluene <=> 4-Hydroxylamino-2,6-dinitrotoluene. Trinitrotoluene + 2 NADH + 2 H+ <=> 4-Hydroxylamino-2,6-dinitrotoluene + 2 NAD+ + H2O (R08017, EC 1.-.-.-). Catalysed by N-ethylmaleimide reductase: FO014_23160.
Trinitrotoluene <=> 2-Hydroxylamino-4,6-dinitrotoluene. Trinitrotoluene + 2 NADH + 2 H+ <=> 2-Hydroxylamino-4,6-dinitrotoluene + 2 NAD+ + H2O (R08042, EC 1.-.-.-). Catalysed by N-ethylmaleimide reductase: FO014_23160.
2-Fluorobenzoate <=> 2-Fluorocyclohexadiene-cis,cis-1,2-diol-1-carboxylate. 2-Fluorobenzoate + NADH + H+ + Oxygen <=> 2-Fluorocyclohexadiene-cis,cis-1,2-diol-1-carboxylate + NAD+ (R08100, EC 1.14.12.10). Catalysed by benzoate/toluate 1,2-dioxygenase subunit alpha: FO014_19080; benzoate/toluate 1,2-dioxygenase subunit beta: benB; benzoate/toluate 1,2-dioxygenase reductase component: FO014_19070.
2-Fluorobenzoate <=> 6-Fluorocyclohexadiene-cis,cis-1,2-diol-1-carboxylate. 2-Fluorobenzoate + NADH + H+ + Oxygen <=> 6-Fluorocyclohexadiene-cis,cis-1,2-diol-1-carboxylate + NAD+ (R08101, EC 1.14.12.10). Catalysed by benzoate/toluate 1,2-dioxygenase subunit alpha: FO014_19080; benzoate/toluate 1,2-dioxygenase subunit beta: benB; benzoate/toluate 1,2-dioxygenase reductase component: FO014_19070.
3-Fluorocatechol <=> 2-Fluoro-cis,cis-muconate. 3-Fluorocatechol + Oxygen <=> 2-Fluoro-cis,cis-muconate (R08114, EC 1.13.11.1). Catalysed by catechol 1,2-dioxygenase: catA.
5-Fluoromuconolactone <=> 2-Maleylacetate. 5-Fluoromuconolactone + H2O <=> 2-Maleylacetate + Hydrofluoric acid (R08120, EC 3.1.1.45). Catalysed by carboxymethylenebutenolidase: FO014_08805.
4-Fluorocatechol <=> 3-Fluoro-cis,cis-muconate. 4-Fluorocatechol + Oxygen <=> 3-Fluoro-cis,cis-muconate (R08115, EC 1.13.11.1). Catalysed by catechol 1,2-dioxygenase: catA.
3-Fluoro-cis,cis-muconate <=> 4-Fluoromuconolactone (R08116, EC 5.5.1.1). Catalysed by muconate cycloisomerase: FO014_19095.
4-Fluoromuconolactone <=> 2-Maleylacetate. 4-Fluoromuconolactone + H2O <=> 2-Maleylacetate + Hydrofluoric acid (R08121, EC 3.1.1.45). Catalysed by carboxymethylenebutenolidase: FO014_08805.
3-Fluorobenzoate <=> 3-Fluorocyclohexadiene-cis,cis-1,2-diol-1-carboxylate. 3-Fluorobenzoate + NADH + Oxygen + H+ <=> 3-Fluorocyclohexadiene-cis,cis-1,2-diol-1-carboxylate + NAD+ (R08108, EC 1.14.12.10). Catalysed by benzoate/toluate 1,2-dioxygenase subunit alpha: FO014_19080; benzoate/toluate 1,2-dioxygenase subunit beta: benB; benzoate/toluate 1,2-dioxygenase reductase component: FO014_19070.
3-Fluorocyclohexadiene-cis,cis-1,2-diol-1-carboxylate <=> 3-Fluorocatechol. 3-Fluorocyclohexadiene-cis,cis-1,2-diol-1-carboxylate + NAD+ <=> 3-Fluorocatechol + NADH + CO2 + H+ (R08111, EC 1.3.1.25). Catalysed by dihydroxycyclohexadiene carboxylate dehydrogenase: FO014_19065.
3-Fluorobenzoate <=> 5-Fluorocyclohexadiene-cis,cis-1,2-diol-1-carboxylate. 3-Fluorobenzoate + NADH + H+ + Oxygen <=> 5-Fluorocyclohexadiene-cis,cis-1,2-diol-1-carboxylate + NAD+ (R08109, EC 1.14.12.10). Catalysed by benzoate/toluate 1,2-dioxygenase subunit alpha: FO014_19080; benzoate/toluate 1,2-dioxygenase subunit beta: benB; benzoate/toluate 1,2-dioxygenase reductase component: FO014_19070.
5-Fluorocyclohexadiene-cis,cis-1,2-diol-1-carboxylate <=> 4-Fluorocatechol. 5-Fluorocyclohexadiene-cis,cis-1,2-diol-1-carboxylate + NAD+ <=> 4-Fluorocatechol + NADH + CO2 + H+ (R08112, EC 1.3.1.25). Catalysed by dihydroxycyclohexadiene carboxylate dehydrogenase: FO014_19065.
4-Fluorobenzoate <=> 4-Fluorocyclohexadiene-cis,cis-1,2-diol-1-carboxylate. 4-Fluorobenzoate + NADH + H+ + Oxygen <=> 4-Fluorocyclohexadiene-cis,cis-1,2-diol-1-carboxylate + NAD+ (R08110, EC 1.14.12.10). Catalysed by benzoate/toluate 1,2-dioxygenase subunit alpha: FO014_19080; benzoate/toluate 1,2-dioxygenase subunit beta: benB; benzoate/toluate 1,2-dioxygenase reductase component: FO014_19070.
4-Fluorocyclohexadiene-cis,cis-1,2-diol-1-carboxylate <=> 4-Fluorocatechol. 4-Fluorocyclohexadiene-cis,cis-1,2-diol-1-carboxylate + NAD+ <=> 4-Fluorocatechol + NADH + CO2 + H+ (R08113, EC 1.3.1.25). Catalysed by dihydroxycyclohexadiene carboxylate dehydrogenase: FO014_19065.
L-Fucono-1,5-lactone <=> L-Fuconate. L-Fucono-1,5-lactone + H2O <=> L-Fuconate (R10689, EC 3.1.1.120). Catalysed by L-fucono-1,5-lactonase: FO014_06995.
L-Fuconate <=> 2-Dehydro-3-deoxy-L-fuconate. L-Fuconate <=> 2-Dehydro-3-deoxy-L-fuconate + H2O (R03688, EC 4.2.1.68). Catalysed by L-fuconate dehydratase: FO014_07000.
2-Dehydro-3-deoxy-L-fuconate <=> 2,4-Diketo-3-deoxy-L-fuconate. 2-Dehydro-3-deoxy-L-fuconate + NAD+ <=> 2,4-Diketo-3-deoxy-L-fuconate + NADH + H+ (R10690, EC 1.1.1.434). Catalysed by 2-dehydro-3-deoxy-L-fuconate 4-dehydrogenase: FO014_07010.
Tetrachlorocatechol <=> Tetrachloro-cis,cis-muconate. Tetrachlorocatechol + Oxygen <=> Tetrachloro-cis,cis-muconate (R09134, EC 1.13.11.1). Catalysed by catechol 1,2-dioxygenase: catA.
2,3,5-Trichlorodienelactone <=> 2,3,5-Trichloromaleylacetate. 2,3,5-Trichlorodienelactone + H2O <=> 2,3,5-Trichloromaleylacetate (R09136, EC 3.1.1.45). Catalysed by carboxymethylenebutenolidase: FO014_08805.
3-Chloro-2-methyldienelactone <=> 3-Chloro-2-methylmaleylacetate. 3-Chloro-2-methyldienelactone + H2O <=> 3-Chloro-2-methylmaleylacetate (R09220, EC 3.1.1.45). Catalysed by carboxymethylenebutenolidase: FO014_08805.
2-Chloro-5-methyl-cis-dienelactone <=> 2-Chloro-5-methylmaleylacetate. 2-Chloro-5-methyl-cis-dienelactone + H2O <=> 2-Chloro-5-methylmaleylacetate (R09222, EC 3.1.1.45). Catalysed by carboxymethylenebutenolidase: FO014_08805.
Gallate <=> 1,2,3-Trihydroxybenzene. Gallate <=> 1,2,3-Trihydroxybenzene + CO2 (R03247, EC 4.1.1.59). Catalysed by gallate decarboxylase subunit C: FO014_17420.
Gallate <=> (1E)-4-Oxobut-1-ene-1,2,4-tricarboxylate. Gallate + Oxygen <=> (1E)-4-Oxobut-1-ene-1,2,4-tricarboxylate (R09565, EC 1.13.11.57). Catalysed by gallate dioxygenase: FO014_00005.
Ethanol <=> Acetaldehyde. Ethanol + Ubiquinone <=> Acetaldehyde + Ubiquinol (R09479, EC 1.1.5.5). Catalysed by alcohol dehydrogenase (quinone), cytochrome c subunit: FO014_20345, FO014_23665.
1D-chiro-Inositol <=> 1-Keto-D-chiro-inositol. 1D-chiro-Inositol + NAD+ <=> 1-Keto-D-chiro-inositol + NADH + H+ (R09951, EC 1.1.1.369). Catalysed by myo-inositol 2-dehydrogenase / D-chiro-inositol 1-dehydrogenase: FO014_11145, FO014_21640.
1-Keto-D-chiro-inositol <=> 2,4,6/3,5-Pentahydroxycyclohexanone (R09952, EC 5.3.99.11). Catalysed by 2-keto-myo-inositol isomerase: FO014_11110.
Methanesulfonic acid <=> Sulfite. Methanesulfonic acid + Reduced FMN + Oxygen <=> FMN + Sulfite + H2O + Formaldehyde (R10206, EC 1.14.14.34, 1.14.14.5). Catalysed by FMN reductase: ssuE (FO014_01875); alkanesulfonate monooxygenase: ssuD (FO014_01885).
Oxamate <=> Ammonia + Oxalate. Oxamate + H2O <=> Oxalate + Ammonia (R11617, EC 3.5.1.126). Catalysed by oxamate amidohydrolase: hpxW (FO014_01655).
beta-L-Fucopyranose <=> L-Fucono-1,5-lactone. beta-L-Fucopyranose + NADP+ <=> L-Fucono-1,5-lactone + NADPH + H+ (R13105, EC 1.1.1.435). Catalysed by L-fucose dehydrogenase: FO014_06990.
3,24-Dioxocholest-4-en-26-oyl-CoA <=> 3-Oxochol-4-en-24-oyl-CoA. 3,24-Dioxocholest-4-en-26-oyl-CoA + CoA <=> 3-Oxochol-4-en-24-oyl-CoA + Propanoyl-CoA (R13467, EC 2.3.1.16). Catalysed by acetyl-CoA acyltransferase: fadA, fadI.
3,22-Dioxochol-4-en-24-oyl-CoA <=> 3-Oxopregnene-20-carboxyl-CoA. 3,22-Dioxochol-4-en-24-oyl-CoA + CoA <=> 3-Oxopregnene-20-carboxyl-CoA + Acetyl-CoA (R13471, EC 2.3.1.16). Catalysed by acetyl-CoA acyltransferase: fadA, fadI.
3-[(3aS,4S,5R,7aS)-5-Hydroxy-7a-methyl-1-oxooctahydro-1H-inden-4-yl]-3-oxopropanoyl-CoA <=> (3aS,4S,5R,7aS)-5-Hydroxy-7a-methyl-1-oxooctahydro-1H-indene-4-carboxyl-CoA + Acetyl-CoA. 3-[(3aS,4S,5R,7aS)-5-Hydroxy-7a-methyl-1-oxooctahydro-1H-inden-4-yl]-3-oxopropanoyl-CoA + CoA <=> (3aS,4S,5R,7aS)-5-Hydroxy-7a-methyl-1-oxooctahydro-1H-indene-4-carboxyl-CoA + Acetyl-CoA (R13479, EC 2.3.1.16). Catalysed by acetyl-CoA acyltransferase: fadA, fadI.
9-Carboxy-6-methyl-3,7-dioxononanoyl-CoA <=> 7-Carboxy-4-methyl-5-oxoheptanoyl-CoA. 9-Carboxy-6-methyl-3,7-dioxononanoyl-CoA + CoA <=> 7-Carboxy-4-methyl-5-oxoheptanoyl-CoA + Acetyl-CoA (R13483, EC 2.3.1.16). Catalysed by acetyl-CoA acyltransferase: fadA, fadI.
Guanidine <=> Carboxyguanidine. ATP + Guanidine + HCO3- <=> ADP + Orthophosphate + Carboxyguanidine (R13626, EC 6.3.4.26). Catalysed by urea/guanidine carboxylase: uca (FO014_03350).

Other genes on the map
kduI (FO014_23735): 5-dehydro-4-deoxy-D-glucuronate isomerase [K01815; EC 5.3.1.17]
FO014_22555: RbsD/FucU transporter [K02431; EC 5.1.3.29]
FO014_18405: cytochrome C [K03532]
fdx (FO014_16380): ISC system 2Fe-2S type ferredoxin [K04755]
FO014_20270: cupin domain-containing protein [K26933; EC 4.2.99.25]
FO014_06985: L-rhamnose mutarotase [K29028; EC 5.1.3.29]

Modules complete in this genome
Pentose phosphate pathway (Pentose phosphate cycle) (M00004)
Pentose phosphate pathway, oxidative phase, glucose-6P => ribulose-5P (M00006)
Pentose phosphate pathway, non-oxidative phase, fructose-6P => ribose-5P (M00007)
Entner-Doudoroff pathway, glucose-6P => glyceraldehyde-3P + pyruvate (M00008)
Assimilatory sulfate reduction, sulfate => H2S (M00176)
Homoprotocatechuate degradation, homoprotocatechuate => 2-oxohept-3-enedioate (M00533)
Assimilatory nitrate reduction, nitrate => ammonia (M00531)
Dissimilatory nitrate reduction, nitrate => ammonia (M00530)
Benzoate degradation, benzoate => catechol / methylbenzoate => methylcatechol (M00551)
Catechol ortho-cleavage, catechol => 3-oxoadipate (M00568)
Phosphate acetyltransferase-acetate kinase pathway, acetyl-CoA => acetate (M00579)
CAM (Crassulacean acid metabolism), dark (M00168)
Ectoine degradation, ectoine => aspartate (M00919)

Related pathways
Glycolysis / Gluconeogenesis; Citrate cycle (TCA cycle); Pentose phosphate pathway; Fructose and mannose metabolism; Ascorbate and aldarate metabolism; Purine metabolism; Glycine, serine and threonine metabolism; Lysine biosynthesis; Lysine degradation; Tyrosine metabolism; Phenylalanine metabolism; Chlorocyclohexane and chlorobenzene degradation; Benzoate degradation; Fluorobenzoate degradation; Phosphonate and phosphinate metabolism; Inositol phosphate metabolism; Pyruvate metabolism; Xylene degradation; Toluene degradation; Chloroalkane and chloroalkene degradation; Naphthalene degradation; Aminobenzoate degradation; Glyoxylate and dicarboxylate metabolism; Nitrotoluene degradation; Methane metabolism; Carbon fixation by Calvin cycle; Other carbon fixation pathways; Vitamin B6 metabolism; Nicotinate and nicotinamide metabolism; Atrazine degradation; Pinene, camphor and geraniol degradation; Nitrogen metabolism; Sulfur metabolism; Caprolactam degradation
